# Fatty acid metabolism - Candidatus Kinetoplastidibacterium crithidiae (ex Angomonas deanei ATCC 30255)
KEGG pathway kci01212
Organism: Candidatus Kinetoplastidibacterium crithidiae (ex Angomonas deanei ATCC 30255) (Prokaryotes > Bacteria > Betaproteobacteria > Kinetoplastidibacterium)
The steps and any description are KEGG's general ones. This genome's genes are matched to them by orthology.
Class: Pathway map

Fatty acid biosynthesis, elongation (module M00083, complete in this genome)
(1) Acetyl-[acyl-carrier protein] + Malonyl-[acyl-carrier protein] => Acetoacetyl-[acp]. Acetyl-[acyl-carrier protein] + Malonyl-[acyl-carrier protein] <=> Acetoacetyl-[acp] + CO2 + Acyl-carrier protein (R04355, EC 2.3.1.179). Catalysed by 3-oxoacyl-[acyl-carrier-protein] synthase II: fabF (CKCE_0156).
(2) Acetoacetyl-[acp] => (3R)-3-Hydroxybutanoyl-[acyl-carrier protein]. (3R)-3-Hydroxybutanoyl-[acyl-carrier protein] + NADP+ <=> Acetoacetyl-[acp] + NADPH + H+ (R04533, EC 1.1.1.100). Catalysed by 3-oxoacyl-[acyl-carrier protein] reductase: CKCE_0154.
(3) (3R)-3-Hydroxybutanoyl-[acyl-carrier protein] => But-2-enoyl-[acyl-carrier protein]. (3R)-3-Hydroxybutanoyl-[acyl-carrier protein] <=> But-2-enoyl-[acyl-carrier protein] + H2O (R04428, EC 4.2.1.59). Catalysed by 3-hydroxyacyl-[acyl-carrier-protein] dehydratase: fabZ (CKCE_0297).
(4) But-2-enoyl-[acyl-carrier protein] => Butyryl-[acp]. Butyryl-[acp] + NAD+ <=> But-2-enoyl-[acyl-carrier protein] + NADH + H+ (R04429, EC 1.3.1.9). Catalysed by enoyl-[acyl-carrier protein] reductase I: CKCE_0453. Alternatively: Butyryl-[acp] + NADP+ <=> But-2-enoyl-[acyl-carrier protein] + NADPH + H+ (R04430, EC 1.3.1.10). Catalysed by enoyl-[acyl-carrier protein] reductase I: CKCE_0453.
(5) Butyryl-[acp] + Malonyl-[acyl-carrier protein] => 3-Oxohexanoyl-[acp]. Butyryl-[acp] + Malonyl-[acyl-carrier protein] <=> 3-Oxohexanoyl-[acp] + CO2 + Acyl-carrier protein (R04952, EC 2.3.1.179). Catalysed by 3-oxoacyl-[acyl-carrier-protein] synthase II: fabF.
(6) 3-Oxohexanoyl-[acp] => (3R)-3-Hydroxyhexanoyl-[acyl-carrier protein]. (3R)-3-Hydroxyhexanoyl-[acyl-carrier protein] + NADP+ <=> 3-Oxohexanoyl-[acp] + NADPH + H+ (R04953, EC 1.1.1.100). Catalysed by 3-oxoacyl-[acyl-carrier protein] reductase: CKCE_0154.
(7) (3R)-3-Hydroxyhexanoyl-[acyl-carrier protein] => trans-Hex-2-enoyl-[acp]. (3R)-3-Hydroxyhexanoyl-[acyl-carrier protein] <=> trans-Hex-2-enoyl-[acp] + H2O (R04954, EC 4.2.1.59). Catalysed by 3-hydroxyacyl-[acyl-carrier-protein] dehydratase: fabZ.
(8) trans-Hex-2-enoyl-[acp] => Hexanoyl-[acp]. Hexanoyl-[acp] + NAD+ <=> trans-Hex-2-enoyl-[acp] + NADH + H+ (R04955, EC 1.3.1.9). Catalysed by enoyl-[acyl-carrier protein] reductase I: CKCE_0453. Alternatively: Hexanoyl-[acp] + NADP+ <=> trans-Hex-2-enoyl-[acp] + NADPH + H+ (R04956, EC 1.3.1.10). Catalysed by enoyl-[acyl-carrier protein] reductase I: CKCE_0453.
(9) Hexanoyl-[acp] + Malonyl-[acyl-carrier protein] => 3-Oxooctanoyl-[acp]. Hexanoyl-[acp] + Malonyl-[acyl-carrier protein] <=> 3-Oxooctanoyl-[acp] + CO2 + Acyl-carrier protein (R04957, EC 2.3.1.179). Catalysed by 3-oxoacyl-[acyl-carrier-protein] synthase II: fabF.
(10) 3-Oxooctanoyl-[acp] => (3R)-3-Hydroxyoctanoyl-[acyl-carrier protein]. (3R)-3-Hydroxyoctanoyl-[acyl-carrier protein] + NADP+ <=> 3-Oxooctanoyl-[acp] + NADPH + H+ (R04536, EC 1.1.1.100). Catalysed by 3-oxoacyl-[acyl-carrier protein] reductase: CKCE_0154.
(11) (3R)-3-Hydroxyoctanoyl-[acyl-carrier protein] => trans-Oct-2-enoyl-[acp]. (3R)-3-Hydroxyoctanoyl-[acyl-carrier protein] <=> trans-Oct-2-enoyl-[acp] + H2O (R04537, EC 4.2.1.59). Catalysed by 3-hydroxyacyl-[acyl-carrier-protein] dehydratase: fabZ.
(12) trans-Oct-2-enoyl-[acp] => Octanoyl-[acp]. Octanoyl-[acp] + NAD+ <=> trans-Oct-2-enoyl-[acp] + NADH + H+ (R04958, EC 1.3.1.9). Catalysed by enoyl-[acyl-carrier protein] reductase I: CKCE_0453. Alternatively: Octanoyl-[acp] + NADP+ <=> trans-Oct-2-enoyl-[acp] + NADPH + H+ (R04959, EC 1.3.1.10). Catalysed by enoyl-[acyl-carrier protein] reductase I: CKCE_0453.
(13) Octanoyl-[acp] + Malonyl-[acyl-carrier protein] => 3-Oxodecanoyl-[acp]. Octanoyl-[acp] + Malonyl-[acyl-carrier protein] <=> 3-Oxodecanoyl-[acp] + CO2 + Acyl-carrier protein (R04960, EC 2.3.1.179). Catalysed by 3-oxoacyl-[acyl-carrier-protein] synthase II: fabF.
(14) 3-Oxodecanoyl-[acp] => (3R)-3-Hydroxydecanoyl-[acyl-carrier protein]. (3R)-3-Hydroxydecanoyl-[acyl-carrier protein] + NADP+ <=> 3-Oxodecanoyl-[acp] + NADPH (R04534, EC 1.1.1.100). Catalysed by 3-oxoacyl-[acyl-carrier protein] reductase: CKCE_0154.
(15) (3R)-3-Hydroxydecanoyl-[acyl-carrier protein] => trans-Dec-2-enoyl-[acp]. (3R)-3-Hydroxydecanoyl-[acyl-carrier protein] <=> trans-Dec-2-enoyl-[acp] + H2O (R04535, EC 4.2.1.59). Catalysed by 3-hydroxyacyl-[acyl-carrier-protein] dehydratase: fabZ.
(16) trans-Dec-2-enoyl-[acp] => Decanoyl-[acp]. Decanoyl-[acp] + NAD+ <=> trans-Dec-2-enoyl-[acp] + NADH + H+ (R04961, EC 1.3.1.9). Catalysed by enoyl-[acyl-carrier protein] reductase I: CKCE_0453. Alternatively: Decanoyl-[acp] + NADP+ <=> trans-Dec-2-enoyl-[acp] + NADPH + H+ (R04962, EC 1.3.1.10). Catalysed by enoyl-[acyl-carrier protein] reductase I: CKCE_0453.
(17) Decanoyl-[acp] + Malonyl-[acyl-carrier protein] => 3-Oxododecanoyl-[acp]. Decanoyl-[acp] + Malonyl-[acyl-carrier protein] <=> 3-Oxododecanoyl-[acp] + CO2 + Acyl-carrier protein (R04963, EC 2.3.1.179). Catalysed by 3-oxoacyl-[acyl-carrier-protein] synthase II: fabF.
(18) 3-Oxododecanoyl-[acp] => (3R)-3-Hydroxydodecanoyl-[acyl-carrier protein]. (3R)-3-Hydroxydodecanoyl-[acyl-carrier protein] + NADP+ <=> 3-Oxododecanoyl-[acp] + NADPH + H+ (R04964, EC 1.1.1.100). Catalysed by 3-oxoacyl-[acyl-carrier protein] reductase: CKCE_0154.
(19) (3R)-3-Hydroxydodecanoyl-[acyl-carrier protein] => trans-Dodec-2-enoyl-[acp]. (3R)-3-Hydroxydodecanoyl-[acyl-carrier protein] <=> trans-Dodec-2-enoyl-[acp] + H2O (R04965, EC 4.2.1.59). Catalysed by 3-hydroxyacyl-[acyl-carrier-protein] dehydratase: fabZ.
(20) trans-Dodec-2-enoyl-[acp] => Dodecanoyl-[acyl-carrier protein]. Dodecanoyl-[acyl-carrier protein] + NAD+ <=> trans-Dodec-2-enoyl-[acp] + NADH + H+ (R04724, EC 1.3.1.9). Catalysed by enoyl-[acyl-carrier protein] reductase I: CKCE_0453. Alternatively: Dodecanoyl-[acyl-carrier protein] + NADP+ <=> trans-Dodec-2-enoyl-[acp] + NADPH + H+ (R04725, EC 1.3.1.10). Catalysed by enoyl-[acyl-carrier protein] reductase I: CKCE_0453.
(21) Dodecanoyl-[acyl-carrier protein] + Malonyl-[acyl-carrier protein] => 3-Oxotetradecanoyl-[acp]. Dodecanoyl-[acyl-carrier protein] + Malonyl-[acyl-carrier protein] <=> 3-Oxotetradecanoyl-[acp] + CO2 + Acyl-carrier protein (R04726, EC 2.3.1.179). Catalysed by 3-oxoacyl-[acyl-carrier-protein] synthase II: fabF.
(22) 3-Oxotetradecanoyl-[acp] => (3R)-3-Hydroxytetradecanoyl-[acyl-carrier protein]. (3R)-3-Hydroxytetradecanoyl-[acyl-carrier protein] + NADP+ <=> 3-Oxotetradecanoyl-[acp] + NADPH + H+ (R04566, EC 1.1.1.100). Catalysed by 3-oxoacyl-[acyl-carrier protein] reductase: CKCE_0154.
(23) (3R)-3-Hydroxytetradecanoyl-[acyl-carrier protein] => trans-Tetradec-2-enoyl-[acp]. (3R)-3-Hydroxytetradecanoyl-[acyl-carrier protein] <=> trans-Tetradec-2-enoyl-[acp] + H2O (R04568, EC 4.2.1.59). Catalysed by 3-hydroxyacyl-[acyl-carrier-protein] dehydratase: fabZ.
(24) trans-Tetradec-2-enoyl-[acp] => Tetradecanoyl-[acp]. Tetradecanoyl-[acp] + NAD+ <=> trans-Tetradec-2-enoyl-[acp] + NADH + H+ (R04966, EC 1.3.1.9). Catalysed by enoyl-[acyl-carrier protein] reductase I: CKCE_0453. Alternatively: Tetradecanoyl-[acp] + NADP+ <=> trans-Tetradec-2-enoyl-[acp] + NADPH + H+ (R04967, EC 1.3.1.10). Catalysed by enoyl-[acyl-carrier protein] reductase I: CKCE_0453.
(25) Tetradecanoyl-[acp] + Malonyl-[acyl-carrier protein] => 3-Oxohexadecanoyl-[acp]. Tetradecanoyl-[acp] + Malonyl-[acyl-carrier protein] <=> 3-Oxohexadecanoyl-[acp] + CO2 + Acyl-carrier protein (R04968, EC 2.3.1.179). Catalysed by 3-oxoacyl-[acyl-carrier-protein] synthase II: fabF.
(26) 3-Oxohexadecanoyl-[acp] => (3R)-3-Hydroxypalmitoyl-[acyl-carrier protein]. (3R)-3-Hydroxypalmitoyl-[acyl-carrier protein] + NADP+ <=> 3-Oxohexadecanoyl-[acp] + NADPH + H+ (R04543, EC 1.1.1.100). Catalysed by 3-oxoacyl-[acyl-carrier protein] reductase: CKCE_0154.
(27) (3R)-3-Hydroxypalmitoyl-[acyl-carrier protein] => trans-Hexadec-2-enoyl-[acp]. (3R)-3-Hydroxypalmitoyl-[acyl-carrier protein] <=> trans-Hexadec-2-enoyl-[acp] + H2O (R04544, EC 4.2.1.59). Catalysed by 3-hydroxyacyl-[acyl-carrier-protein] dehydratase: fabZ.
(28) trans-Hexadec-2-enoyl-[acp] => Hexadecanoyl-[acp]. Hexadecanoyl-[acp] + NAD+ <=> trans-Hexadec-2-enoyl-[acp] + NADH + H+ (R04969, EC 1.3.1.9). Catalysed by enoyl-[acyl-carrier protein] reductase I: CKCE_0453. Alternatively: Hexadecanoyl-[acp] + NADP+ <=> trans-Hexadec-2-enoyl-[acp] + NADPH + H+ (R04970, EC 1.3.1.10). Catalysed by enoyl-[acyl-carrier protein] reductase I: CKCE_0453.

Fatty acid biosynthesis, initiation (module M00082, complete in this genome)
(1) Acetyl-CoA => Malonyl-CoA. ATP + Acetyl-CoA + HCO3- <=> ADP + Orthophosphate + Malonyl-CoA (R00742, EC 6.4.1.2). Catalysed by acetyl-CoA carboxylase, biotin carboxylase subunit: accC (CKCE_0474); acetyl-CoA carboxylase carboxyl transferase subunit alpha: accA (CKCE_0780); acetyl-CoA carboxylase carboxyl transferase subunit beta: accD (CKCE_0145); acetyl-CoA carboxylase biotin carboxyl carrier protein: CKCE_0475.
(2) Malonyl-CoA => Malonyl-[acyl-carrier protein]. Malonyl-CoA + Acyl-carrier protein <=> CoA + Malonyl-[acyl-carrier protein] (R01626, EC 2.3.1.39). Catalysed by [acyl-carrier-protein] S-malonyltransferase: CKCE_0153.
(3) From the substrate of step 1: Acetyl-CoA => Acetyl-[acyl-carrier protein]. Reaction R01624. No gene is listed for this step.
(4) Acetyl-[acyl-carrier protein] + Malonyl-[acyl-carrier protein] => Acetoacetyl-[acp]. Reaction R04355 (fabF), as in step 1 of module M00083.
Alternative to steps 3-4: Acetyl-CoA + Malonyl-[acyl-carrier protein] => Acetoacetyl-[acp]. Acetyl-CoA + Malonyl-[acyl-carrier protein] <=> Acetoacetyl-[acp] + CoA + CO2 (R10707, EC 2.3.1.180). Catalysed by 3-oxoacyl-[acyl-carrier-protein] synthase III: fabH (CKCE_0152).

Further reactions
Hexadecanoyl-[acp] => 3-Oxostearoyl-[acp]. Hexadecanoyl-[acp] + Malonyl-[acyl-carrier protein] <=> 3-Oxostearoyl-[acp] + Acyl-carrier protein + CO2 (R07762, EC 2.3.1.179). Catalysed by 3-oxoacyl-[acyl-carrier-protein] synthase II: fabF.
3-Oxostearoyl-[acp] => (3R)-3-Hydroxyoctadecanoyl-[acyl-carrier protein]. 3-Oxostearoyl-[acp] + NADPH + H+ <=> (3R)-3-Hydroxyoctadecanoyl-[acyl-carrier protein] + NADP+ (R07763, EC 1.1.1.100). Catalysed by 3-oxoacyl-[acyl-carrier protein] reductase: CKCE_0154.
(3R)-3-Hydroxyoctadecanoyl-[acyl-carrier protein] => (2E)-Octadecenoyl-[acp]. (3R)-3-Hydroxyoctadecanoyl-[acyl-carrier protein] <=> (2E)-Octadecenoyl-[acp] + H2O (R07764, EC 2.3.1.-, 4.2.1.-). Catalysed by 3-hydroxyacyl-[acyl-carrier-protein] dehydratase: fabZ.
(2E)-Octadecenoyl-[acp] => Octadecanoyl-[acyl-carrier protein]. (2E)-Octadecenoyl-[acp] + NADH + H+ <=> Octadecanoyl-[acyl-carrier protein] + NAD+ (R07765, EC 1.3.1.9). Catalysed by enoyl-[acyl-carrier protein] reductase I: CKCE_0453.
Links Stearoyl-CoA and Oleoyl-CoA. Stearoyl-CoA + 2 Ferrocytochrome b5 + Oxygen + 2 H+ <=> Oleoyl-CoA + 2 Ferricytochrome b5 + 2 H2O (R02222, EC 1.14.19.1). Catalysed by stearoyl-CoA desaturase (Delta-9 desaturase): CKCE_0392.

Modules complete in this genome
Fatty acid biosynthesis, initiation (M00082)
Fatty acid biosynthesis, elongation (M00083)
